Glycolysis / Gluconeogenesis in an organism or community that the file does not name
Subsystem of Peptoniphilus_3 (cgj-tang/MAMBO_MCMC_run), a genome-scale metabolic model of an organism or community that the file does not name. It holds 7 reactions and 8 genes.
The model file names no subsystems; reactions are grouped by the subsystem or pathway that their identifiers have in BiGG, VMH, KEGG or MetaCyc, so a group may be only a fragment of its pathway.

reaction | equation | compartment | EC | gene rule | PMID
2-Phospho-D-glycerate hydro-lyase | 2-Phospho-D-glycerate <=> H2O + Phosphoenolpyruvate | cytosol_0 | 4.2.1.11 | kb|g.2465.peg.722 | -
ATP:pyruvate O2-phosphotransferase | ATP + Pyruvate <=> ADP + Phosphoenolpyruvate | cytosol_0 | 2.7.1.40 | kb|g.2465.peg.423 | -
D-Glyceraldehyde-3-phosphate:NAD+ oxidoreductase(phosphorylating) | NAD + Phosphate + Glyceraldehyde3-phosphate <=> NADH + 1,3-Bisphospho-D-glycerate | cytosol_0 | 1.2.1.12, 1.2.1.59 | kb|g.2465.peg.964 | -
ATP:3-phospho-D-glycerate 1-phosphotransferase | ATP + H+ + 3-Phosphoglycerate <=> ADP + 1,3-Bisphospho-D-glycerate | cytosol_0 | 2.7.2.3 | kb|g.2465.peg.418 | -
Ethanol:NAD+ oxidoreductase | NAD + Ethanol <=> NADH + H+ + Acetaldehyde | cytosol_0 | 1.1.1.1, 1.1.1.71 | (kb|g.2465.peg.1441) or (kb|g.2465.peg.125) | -
2-Phospho-D-glycerate 2,3-phosphomutase | 2-Phospho-D-glycerate <=> 3-Phosphoglycerate | cytosol_0 | 5.4.2.1, 5.4.2.11, 5.4.2.12 | kb|g.2465.peg.657 | -
D-Glyceraldehyde-3-phosphate ketol-isomerase | Glyceraldehyde3-phosphate <=> Glycerone-phosphate | cytosol_0 | 5.3.1.1 | kb|g.2465.peg.605 | -